One subsystem of Renz2020 - GEM of Human alveolar macrophage with SARS-CoV-2 (MSBIDynamics/HMPV-Host-VBOF), a genome-scale metabolic model of an organism or community that the file does not name: 3 reactions.
The model file names no subsystems; reactions are grouped by the subsystem or pathway that their identifiers have in BiGG, VMH, KEGG or MetaCyc, so a group may be only a fragment of its pathway.

- Butanoyl-CoA + FAD → Crotonoyl-CoA + FADH2 in the mitochondrion. Acyl-CoA dehydrogenase (butanoyl-CoA), mitochondrial (EC 1.3.99.-, 1.3.99.3, 1.3.8.7, 1.3.3.6, 1.3.8.1), no gene assigned.
- Crotonoyl-CoA + H2O ⇌ (R)-3-Hydroxybutyryl-CoA in the mitochondrion. 3-hydroxybutyryl-CoA dehydratase, mitochondrial (EC 4.2.1.55), no gene assigned.
- (R)-3-Hydroxybutanoate + NAD+ ⇌ Acetoacetate + H+ + NADH in the mitochondrion. 3-Hydroxybutanoate:NAD+ oxidoreductase, mitochondria (EC 1.1.1.30), no gene assigned.

Subsystem: Butanoate metabolism